Transport, extracellular in an organism or community that the file does not name
Subsystem of bin17.fa_assembly.RAST.mdl (vicru93/Community-scale-metabolic-modelling-in-AD), a genome-scale metabolic model of an organism or community that the file does not name. It holds 13 reactions and 19 genes.
The model file names no subsystems; reactions are grouped by the subsystem or pathway that their identifiers have in BiGG, VMH, KEGG or MetaCyc, so a group may be only a fragment of its pathway.

reaction | equation | compartment | EC | gene rule | PMID
rxn05595_c0: potassium irreversible transport via proton symporter | H+ [extracellular space] + K+ [extracellular space] ⇌ H+ [cytosol] + K+ [cytosol] | several | 2.A.37.-.- | (bin17.fa_assembly.RAST.CDS.1685 and bin17.fa_assembly.RAST.CDS.1685_mRNA) or (bin17.fa_assembly.RAST.CDS.1750 and bin17.fa_assembly.RAST.CDS.1750_mRNA) | -
rxn05317_c0: Transport of deoxyadenosine, extracellular | H+ [extracellular space] + Deoxyadenosine [extracellular space] ⇌ H+ [cytosol] + Deoxyadenosine [cytosol] | several | - | bin17.fa_assembly.RAST.CDS.741 and bin17.fa_assembly.RAST.CDS.741_mRNA | -
rxn05199_c0: Uridine permease | H+ [extracellular space] + Uridine [extracellular space] ⇌ H+ [cytosol] + Uridine [cytosol] | several | - | bin17.fa_assembly.RAST.CDS.741 and bin17.fa_assembly.RAST.CDS.741_mRNA | -
rxn05205_c0: Transport of deoxycytidine, extracellular | H+ [extracellular space] + Deoxycytidine [extracellular space] ⇌ H+ [cytosol] + Deoxycytidine [cytosol] | several | - | bin17.fa_assembly.RAST.CDS.741 and bin17.fa_assembly.RAST.CDS.741_mRNA | -
rxn05312_c0: Inorganic phosphate transporter | Phosphate [cytosol] + H+ [cytosol] → Phosphate [extracellular space] + H+ [extracellular space] | several | 2.A.20.-.- | bin17.fa_assembly.RAST.CDS.865 and bin17.fa_assembly.RAST.CDS.1966_mRNA and bin17.fa_assembly.RAST.CDS.390_mRNA and bin17.fa_assembly.RAST.CDS.390 and bin17.fa_assembly.RAST.CDS.1966 and bin17.fa_assembly.RAST.CDS.865_mRNA | -
rxn08192_c0: Cob(1)alamin transport via ABC system (periplasm) | H2O [cytosol] + ATP [cytosol] + Cbl [extracellular space] → ADP [cytosol] + Phosphate [cytosol] + H+ [cytosol] + Cbl [cytosol] | several | 3.6.3.33 | bin17.fa_assembly.RAST.CDS.883 and bin17.fa_assembly.RAST.CDS.881 and bin17.fa_assembly.RAST.CDS.803_mRNA and bin17.fa_assembly.RAST.CDS.803 and bin17.fa_assembly.RAST.CDS.882 and bin17.fa_assembly.RAST.CDS.883_mRNA and bin17.fa_assembly.RAST.CDS.881_mRNA | -
rxn05488_c0: acetate reversible transport via proton symport | Acetate [extracellular space] + H+ [extracellular space] ⇌ Acetate [cytosol] + H+ [cytosol] | several | 2.A.1.13.- | - | -
rxn10570_c0: Methanol diffusion | Methanol [extracellular space] ⇌ Methanol [cytosol] | several | - | - | -
rxn08032_c0: acetaldehyde transport via diffusion (extracellular to periplasm) | Acetaldehyde [cytosol] ⇌ Acetaldehyde [extracellular space] | several | - | - | -
rxn12800_c0: bicarbonate transport (Na/HCO3 cotransport) | H2CO3 [extracellular space] + Na+ [extracellular space] → H2CO3 [cytosol] + Na+ [cytosol] | several | - | - | -
rxn09657_c0: Thiamine transporter | H+ [extracellular space] + Thiamin [extracellular space] → Thiamin [cytosol] + H+ [cytosol] | several | - | - | -
rxn09702_c0: GABA-specific permease | H+ [extracellular space] + 5-Aminolevulinate [extracellular space] → H+ [cytosol] + 5-Aminolevulinate [cytosol] | several | - | - | -
rxn13360_c0: NADP transporter | NADP [extracellular space] → NADP [cytosol] | several | - | - | -